# Tryptophan metabolism - Escherichia coli B C3029
KEGG pathway ecob00380
Organism: Escherichia coli B C3029 (Prokaryotes > Bacteria > Enterobacteria > Escherichia)
Genes are placed on KEGG's reference pathway by orthology. The organism may not use every step.
Class: Metabolism > Amino acid metabolism

## Reactions
- L-Tryptophan => Indole. L-Tryptophan + H2O <=> Indole + Pyruvate + Ammonia (R00673, EC 4.1.99.1). Catalysed by tryptophanase: tnaA (C3029_00035).
- 2-Oxoadipate => Glutaryl-CoA. 2-Oxoadipate + CoA + NAD+ <=> Glutaryl-CoA + CO2 + NADH + H+ (R01933, EC 1.2.1.-). Catalysed by dihydrolipoyl dehydrogenase: C3029_04330; 2-oxoglutarate dehydrogenase E2 component (dihydrolipoamide succinyltransferase): C3029_07275.
- Crotonoyl-CoA => (S)-3-Hydroxybutanoyl-CoA. (S)-3-Hydroxybutanoyl-CoA <=> Crotonoyl-CoA + H2O (R03026, EC 4.2.1.17). Catalysed by 3-hydroxyacyl-CoA dehydrogenase / enoyl-CoA hydratase / 3-hydroxybutyryl-CoA epimerase: fadJ (C3029_15885); 3-hydroxyacyl-CoA dehydrogenase / enoyl-CoA hydratase / 3-hydroxybutyryl-CoA epimerase / enoyl-CoA isomerase: fadB (C3029_00820).
- (S)-3-Hydroxybutanoyl-CoA => Acetoacetyl-CoA. (S)-3-Hydroxybutanoyl-CoA + NAD+ <=> Acetoacetyl-CoA + NADH + H+ (R01975, EC 1.1.1.35). Catalysed by 3-hydroxyacyl-CoA dehydrogenase / enoyl-CoA hydratase / 3-hydroxybutyryl-CoA epimerase: fadJ; 3-hydroxyacyl-CoA dehydrogenase / enoyl-CoA hydratase / 3-hydroxybutyryl-CoA epimerase / enoyl-CoA isomerase: fadB.
- Acetoacetyl-CoA => Acetyl-CoA. 2 Acetyl-CoA <=> CoA + Acetoacetyl-CoA (R00238, EC 2.3.1.9). Catalysed by acetyl-CoA C-acetyltransferase: C3029_15305, C3029_18215.
